One subsystem of 1357994.3 (emmamglass/PATHGENN), a genome-scale metabolic model of Campylobacter jejuni subsp. jejuni 00-2425: 3 reactions and 3 genes.
The model file names no subsystems; reactions are grouped by the subsystem or pathway that their identifiers have in BiGG, VMH, KEGG or MetaCyc, so a group may be only a fragment of its pathway.
Gene identifiers with a prefix, such as cjej:N564_01022, appear to be sequence matches in KEGG and can belong to other species.

- UDP-MurNAc + ATP + L-Alanine => ADP + Phosphate + H+ + UDP-N-acetylmuramoyl-L-alanine in the cytosol. UDP-N-acetylmuramate:L-alanine ligase (ADP-forming) (EC 6.3.2.8), encoded by cjej:N564_01022.
- UDP-N-acetylmuramoyl-L-alanine + D-Glutamate + ATP => UDP-N-acetylmuramoyl-L-alanyl-D-glutamate + ADP + Phosphate + H+ in the cytosol. UDP-N-acetylmuramoyl-L-alanine:D-glutamate ligase(ADP-forming) (EC 6.3.2.9), encoded by cje:Cj0432c.
- L-Glutamate <=> D-Glutamate in the cytosol. Glutamate Racemase (EC 5.1.1.3), encoded by cje:Cj1652c.

Genes: cje:Cj0432c, cjej:N564_01022, cje:Cj1652c

Subsystem: D-Glutamine and D-glutamate metabolism